universal_model (complicatedZ/CGP): Fatty acid biosynthesis
Organism: an organism or community that the file does not name
3 reactions and 4 genes.

1. 3-Hydroxy-OPC4-CoA :NAD+ Oxidoreductase (HOPC4OR)
   Nicotinamide adenine dinucleotide + 3-Hydroxy-OPC4-CoA <-> proton + Nicotinamide adenine dinucleotide - reduced + 3-Oxo-OPC4-CoA  (cytosol)
   Genes: HMPREF0015_RS07135 or HMPREF0015_RS02575 or HMPREF0015_RS13115 or WP_004640697.1

2. 3-Hydroxy-OPC6-CoA:NAD+ Oxidoreductase (HOPC6OR)
   Nicotinamide adenine dinucleotide + 3-Hydroxy-OPC6-CoA <-> proton + Nicotinamide adenine dinucleotide - reduced + 3-Oxo-OPC6-CoA  (cytosol)
   Genes: WP_004640697.1 or HMPREF0015_RS07135 or HMPREF0015_RS02575 or HMPREF0015_RS13115

3. 3-Hydroxy-OPC8-CoA:NAD+ Oxidoreductase (HOPC8OR)
   Nicotinamide adenine dinucleotide + 3-Hydroxy-OPC8-CoA <-> proton + Nicotinamide adenine dinucleotide - reduced + 3-Oxo-OPC8-CoA  (cytosol)
   Genes: HMPREF0015_RS13115 or HMPREF0015_RS02575 or HMPREF0015_RS07135 or WP_004640697.1

Genes: HMPREF0015_RS07135, HMPREF0015_RS02575, HMPREF0015_RS13115, WP_004640697.1